Amino Acid Metabolism in an organism or community that the file does not name
Subsystem of SRR9219934.asm1 (Gibbons-Lab/2021_microbiome_course_data), a genome-scale metabolic model of an organism or community that the file does not name. It holds 44 reactions and 20 genes.
The model file names no subsystems; reactions are grouped by the subsystem or pathway that their identifiers have in BiGG, VMH, KEGG or MetaCyc, so a group may be only a fragment of its pathway.

1. 2 methylbutanal dehydrogenase acid forming (2MBALDH)
   2 methylbutyraldehyde + H2O + NAD+ ⇌ 2 methyl butanoic acid + 2 H+ + NADH  (cytosol)

2. Acetolactate synthase (ACLS_b), EC 2.2.1.6
   (S)-2-Acetolactate + Thiamine diphosphate ⇌ Hydroxy ethyl Thiamin diphosphate + Pyruvate  (cytosol)
   Genes: k141_60_4

3. O3-Acetyl-L-serine acetate-lyase (adding hydrogen sulfide) (ACSERHS)
   O-Acetyl-L-serine + Reduced thioredoxin + Thiosulfate → Acetate + L-Cysteine + Sulfite + Oxidized thioredoxin + H+  (cytosol)
   Genes: k141_170_85

4. Aspartate transaminase (ASPTA4)
   2-Oxoglutarate + L-Cysteine → L-Glutamate + Mercaptopyruvate  (cytosol)
   Genes: k141_170_185

5. Aminopeptidase (AMPEP5)
   Ala L glu L + H2O ⇌ L-Alanine + L-Glutamate  (cytosol)
   Genes: k141_170_104

6. L-alanine dehydrogenase (ALAD_L), EC 1.4.1.1
   L-Alanine + H2O + NAD+ → H+ + NADH + Ammonium + Pyruvate  (cytosol)
   Genes: k141_18_9

7. Aminopeptidase (AMPEP12)
   Ala-Gln + H2O ⇌ L-Alanine + L-Glutamine  (cytosol)
   Genes: k141_170_104

8. Aminopeptidase (AMPEP13)
   Ala L asp L + H2O ⇌ L-Alanine + L-Aspartate  (cytosol)
   Genes: k141_170_104

9. Aminopeptidase (AMPEP14)
   H2O + H+ + Met L ala L C8H16N2O3S ⇌ L-Alanine + L-Methionine  (cytosol)
   Genes: k141_170_104

10. Aminopeptidase (AMPEP2)
   Ala-L-Thr-L + H2O ⇌ L-Alanine + L-Threonine  (cytosol)
   Genes: k141_170_104

11. Aminopeptidase (AMPEP4)
   L-alanylglycine + H2O ⇌ L-Alanine + Glycine  (cytosol)
   Genes: k141_170_104

12. Aminopeptidase (AMPEP6)
   Ala-Leu + H2O ⇌ L-Alanine + L-Leucine  (cytosol)
   Genes: k141_170_104

13. Aminopeptidase (AMPEP7)
   Ala-His + H2O ⇌ L-Alanine + L-Histidine  (cytosol)
   Genes: k141_170_104

14. Gly-Leu aminopeptidase (GLYLEUAP)
   Gly-Leu + H2O ⇌ Glycine + L-Leucine + H+  (cytosol)
   Genes: k141_170_104

15. Aminopeptidase (AMPEP1)
   Gly asn L + H2O ⇌ L-Asparagine + Glycine  (cytosol)
   Genes: k141_170_104

16. Aminopeptidase (AMPEP10)
   Gly asp L + H2O ⇌ L-Aspartate + Glycine  (cytosol)
   Genes: k141_170_104

17. Aminopeptidase (AMPEP3)
   Gly-Gln + H2O ⇌ L-Glutamine + Glycine  (cytosol)
   Genes: k141_170_104

18. Carbamoyl-phosphate synthase (glutamine-hydrolysing) (CBPS_1)
   2 ATP + L-Glutamine + H2O + Bicarbonate → 2 ADP + Carbamoyl phosphate + L-Glutamate + 2 H+ + Phosphate  (cytosol)
   Genes: k141_40_165 and k141_40_166

19. Ornithine carbamoyltransferase (OCBT_2)
   Carbamoyl phosphate + Ornithine ⇌ L-Citrulline + H+ + Phosphate  (cytosol)
   Genes: k141_35_20

20. Aminopeptidase (AMPEP8)
   Gly glu L + H2O ⇌ L-Glutamate + Glycine  (cytosol)
   Genes: k141_170_104

21. Aminopeptidase (AMPEP9)
   Gly-Met + H2O ⇌ Glycine + L-Methionine  (cytosol)
   Genes: k141_170_104

22. Gly-Cys aminopeptidase (GLYCYSAP)
   Gly-Cys + H2O ⇌ L-Cysteine + Glycine + H+  (cytosol)
   Genes: k141_170_104

23. Gly-Phe aminopeptidase (GLYPHEAP)
   Gly-Phe + H2O ⇌ Glycine + L-Phenylalanine + H+  (cytosol)
   Genes: k141_170_104

24. Gly-Try aminopeptidase (GLYTYRAP)
   Gly-Tyr + H2O ⇌ Glycine + L-Tyrosine + H+  (cytosol)
   Genes: k141_170_104

25. Threonine phosphotransferase (STPT2)
   O-Phospho-L-serine + L-Threonine → L-Serine + L-Threonine O-3-phosphate  (cytosol)
   Genes: k141_39_158

26. Aminopeptidase (AMPEP11)
   Gly pro L C7H12N2O3 + H2O → Glycine + H+ + L-Proline  (cytosol)
   Genes: k141_170_104

27. Proline oxidase (L-proline, NADP) (PRO1y), EC 1.5.1.2
   NADP+ + L-Proline → 1-Pyrroline-5-carboxylate + 2 H+ + NADPH  (cytosol)
   Genes: k141_183_62

28. Aminopeptidase (AMPEP15)
   H2O + Proline-histidine-glutamine tripeptide → L-Glutamate + L-Histidine + L-Proline  (cytosol)
   Genes: k141_170_104

29. Aminopeptidase (AMPEP16)
   H2O + Lysine-glutamine-glycine tripeptide → L-Glutamate + Glycine + L-Lysine  (cytosol)
   Genes: k141_170_104

30. Aminopeptidase (AMPEP17)
   Glycine-glycine-glutamine tripeptide + H2O → L-Glutamine + 2 Glycine  (cytosol)
   Genes: k141_170_104

31. Aminopeptidase (AMPEP18)
   H2O + Serine-glutamine-glycine tripeptide → L-Glutamate + Glycine + L-Serine  (cytosol)
   Genes: k141_170_104

32. Aspartate-semialdehyde dehydrogenase (ASAD_1)
   4-Phospho-L-aspartate + NADPH + H+ ⇌ L-Aspartate 4-semialdehyde + NADP+ + Phosphate  (cytosol)
   Genes: k141_170_156

33. Cystathionine gamma-lyase (CYSGL)
   O-Acetyl-L-serine + L-Homocysteine → Acetate + L-Cystathionine + H+  (cytosol)
   Genes: k141_2_108

34. 3-dehydroquinate synthase (DHQS_2)
   2-Dehydro-3-deoxy-D-arabino-heptonate 7-phosphate → 3-Dehydroquinate + Phosphate  (cytosol)
   Genes: k141_39_168

35. Homocitrate synthase (HCITS)
   Acetyl-CoA + 2-Oxoglutarate + H2O + 2 H+ → CoA + 2 Hydroxybutane 1 2 4 tricarboxylate C7H7O7  (cytosol)
   Genes: k141_40_123

36. L-Histidinol NAD oxidoreductase (LHISO)
   L-Histidinol + NAD+ → H+ + L-Histidinal + NADH  (cytosol)
   Genes: k141_61_19

37. L-Histidinal NAD oxidoreductase (LHIST)
   H2O + L-Histidinal + NAD+ → 2 H+ + L-Histidine + NADH  (cytosol)
   Genes: k141_61_19

38. 5-methyltetrahydropteroyltriglutamate methyltransferase (MHPGLUT2)
   S-Adenosyl-L-homocysteine + H+ + 5 Methyltetrahydropteroyltri L glutamate C25H36N8O12 ⇌ S-Adenosyl-L-methionine + Tetrahydropteroyltri L glutamate C24H34N8O12  (cytosol)
   Genes: k141_60_60

39. Phosphoribosyl-ATP pyrophosphatase (PRATPP_1)
   H2O + 1-(5-Phosphoribosyl)-ATP → Diphosphate + 1-(5-Phosphoribosyl)-AMP + H+  (cytosol)
   Genes: k141_61_25

40. 3-phosphoshikimate 1-carboxyvinyltransferase (PSCVT_1)
   Phosphoenolpyruvate + Shikimate 5-phosphate ⇌ 5-O-(1-Carboxyvinyl)-3-phosphoshikimate + Phosphate  (cytosol)
   Genes: k141_176_110

41. 2 oxobutanoyl coa phosphotransacetylation (PTAILE)
   2-Methylbutanoyl-CoA + Phosphate → 2 methylbutanoyl p + CoA  (cytosol)
   Genes: k141_170_178

42. 2 methylbutanoyl p acyl kinase (ACKILE)
   2 methylbutanoyl p + ADP → 2 methyl butanoic acid + ATP  (cytosol)
   Genes: k141_170_179

43. PUTA3, EC 1.2.1.88, 1.5.1.12
   L-Glutamate 5-semialdehyde + H2O + NAD+ → L-Glutamate + 2 H+ + NADH  (cytosol)
   Genes: k141_183_62

44. Phosphoserine:homoserine phosphotransferase (STPT1)
   L-Homoserine + O-Phospho-L-serine → O-Phospho-L-homoserine + L-Serine  (cytosol)
   Genes: k141_39_158

Genes: k141_170_179, k141_60_4, k141_170_85, k141_18_9, k141_170_104, k141_170_156, k141_170_185, k141_40_165, k141_40_166, k141_2_108, k141_39_168, k141_40_123, k141_61_19, k141_60_60, k141_35_20, k141_61_25, k141_183_62, k141_176_110, k141_170_178, k141_39_158